Carotenoid biosynthesis in Massilia sp. BSC265
Subsystem of 1549812.0 (lanl/friendlyNets), a genome-scale metabolic model of Massilia sp. BSC265. It holds 4 reactions and 3 genes.
The model file names no subsystems; reactions are grouped by the subsystem or pathway that their identifiers have in BiGG, VMH, KEGG or MetaCyc, so a group may be only a fragment of its pathway.

- 2 Geranylgeranyl diphosphate => PPi + H+ + Prephytoene diphosphate in the cytosol. Geranylgeranyl-diphosphate:geranylgeranyl-diphosphate geranylgeranyltransferase (EC 2.5.1.32, 2.5.1.99), encoded by KFI07708.1 or KFI08667.1.
- Prephytoene diphosphate => 15-cis-Phytoene + PPi + H+ in the cytosol. prephytoene diphosphate:geranylgeranyl-diphosphate geranylgeranyltransferase (EC 2.5.1.32), encoded by KFI07708.1 or KFI08667.1.
- Prephytoene diphosphate => Phytoene + PPi + H+ in the cytosol. prephytoene diphosphate:geranylgeranyl-diphosphate geranylgeranyltransferase (EC 2.5.1.32), encoded by KFI07708.1 or KFI08667.1.
- Lycopene <=> gamma-Carotene in the cytosol. carotenoid beta-end group lyase (decyclizing) (EC 5.5.1.19), encoded by KFI08666.1.

Genes: KFI07708.1, KFI08667.1, KFI08666.1